# Pathogenic Escherichia coli infection - Klebsiella pneumoniae subsp. pneumoniae 1084 (serotype K1)
KEGG pathway kpp05130
Organism: Klebsiella pneumoniae subsp. pneumoniae 1084 (serotype K1) (Prokaryotes > Bacteria > Enterobacteria > Klebsiella)
The steps and any description are KEGG's general ones. This genome's genes are matched to them by orthology.
Class: Human Diseases > Infectious disease: bacterial

[Genes]
* A79E_2735: NAD-dependent glyceraldehyde-3-phosphate dehydrogenase [K00134; EC 1.2.1.12]
* A79E_2990: NAD-dependent glyceraldehyde-3-phosphate dehydrogenase [K00134; EC 1.2.1.12]
